A KEGG organism pathway
Organism: Rickettsia bellii OSU 85-389 (Prokaryotes > Bacteria > Alphaproteobacteria > Rickettsia)
Derived from the reference map by orthology, which does not show that the pathway is active here.

[Reaction sequence 1]
1. Acetyl-[acyl-carrier protein] + Malonyl-[acyl-carrier protein] => Acetoacetyl-[acp]. Acetyl-[acyl-carrier protein] + Malonyl-[acyl-carrier protein] <=> Acetoacetyl-[acp] + CO2 + Acyl-carrier protein (R04355, EC 2.3.1.179). Catalysed by 3-oxoacyl-[acyl-carrier-protein] synthase II: A1I_07360.
2. Acetoacetyl-[acp] => (3R)-3-Hydroxybutanoyl-[acyl-carrier protein]. (3R)-3-Hydroxybutanoyl-[acyl-carrier protein] + NADP+ <=> Acetoacetyl-[acp] + NADPH + H+ (R04533, EC 1.1.1.100). Catalysed by 3-oxoacyl-[acyl-carrier protein] reductase: fabG (A1I_07350).
3. (3R)-3-Hydroxybutanoyl-[acyl-carrier protein] => But-2-enoyl-[acyl-carrier protein]. (3R)-3-Hydroxybutanoyl-[acyl-carrier protein] <=> But-2-enoyl-[acyl-carrier protein] + H2O (R04428, EC 4.2.1.59). Catalysed by 3-hydroxyacyl-[acyl-carrier-protein] dehydratase: fabZ (A1I_01340).
4. But-2-enoyl-[acyl-carrier protein] => Butyryl-[acp]. Butyryl-[acp] + NAD+ <=> But-2-enoyl-[acyl-carrier protein] + NADH + H+ (R04429, EC 1.3.1.9). Catalysed by enoyl-[acyl-carrier protein] reductase I: A1I_01015. Alternatively: Butyryl-[acp] + NADP+ <=> But-2-enoyl-[acyl-carrier protein] + NADPH + H+ (R04430, EC 1.3.1.10). Catalysed by enoyl-[acyl-carrier protein] reductase I: A1I_01015.
5. Butyryl-[acp] + Malonyl-[acyl-carrier protein] => 3-Oxohexanoyl-[acp]. Butyryl-[acp] + Malonyl-[acyl-carrier protein] <=> 3-Oxohexanoyl-[acp] + CO2 + Acyl-carrier protein (R04952, EC 2.3.1.179). Catalysed by 3-oxoacyl-[acyl-carrier-protein] synthase II: A1I_07360.
6. 3-Oxohexanoyl-[acp] => (3R)-3-Hydroxyhexanoyl-[acyl-carrier protein]. (3R)-3-Hydroxyhexanoyl-[acyl-carrier protein] + NADP+ <=> 3-Oxohexanoyl-[acp] + NADPH + H+ (R04953, EC 1.1.1.100). Catalysed by 3-oxoacyl-[acyl-carrier protein] reductase: fabG.
7. (3R)-3-Hydroxyhexanoyl-[acyl-carrier protein] => trans-Hex-2-enoyl-[acp]. (3R)-3-Hydroxyhexanoyl-[acyl-carrier protein] <=> trans-Hex-2-enoyl-[acp] + H2O (R04954, EC 4.2.1.59). Catalysed by 3-hydroxyacyl-[acyl-carrier-protein] dehydratase: fabZ.
8. trans-Hex-2-enoyl-[acp] => Hexanoyl-[acp]. Hexanoyl-[acp] + NAD+ <=> trans-Hex-2-enoyl-[acp] + NADH + H+ (R04955, EC 1.3.1.9). Catalysed by enoyl-[acyl-carrier protein] reductase I: A1I_01015. Alternatively: Hexanoyl-[acp] + NADP+ <=> trans-Hex-2-enoyl-[acp] + NADPH + H+ (R04956, EC 1.3.1.10). Catalysed by enoyl-[acyl-carrier protein] reductase I: A1I_01015.
9. Hexanoyl-[acp] + Malonyl-[acyl-carrier protein] => 3-Oxooctanoyl-[acp]. Hexanoyl-[acp] + Malonyl-[acyl-carrier protein] <=> 3-Oxooctanoyl-[acp] + CO2 + Acyl-carrier protein (R04957, EC 2.3.1.179). Catalysed by 3-oxoacyl-[acyl-carrier-protein] synthase II: A1I_07360.
10. 3-Oxooctanoyl-[acp] => (3R)-3-Hydroxyoctanoyl-[acyl-carrier protein]. (3R)-3-Hydroxyoctanoyl-[acyl-carrier protein] + NADP+ <=> 3-Oxooctanoyl-[acp] + NADPH + H+ (R04536, EC 1.1.1.100). Catalysed by 3-oxoacyl-[acyl-carrier protein] reductase: fabG.
11. (3R)-3-Hydroxyoctanoyl-[acyl-carrier protein] => trans-Oct-2-enoyl-[acp]. (3R)-3-Hydroxyoctanoyl-[acyl-carrier protein] <=> trans-Oct-2-enoyl-[acp] + H2O (R04537, EC 4.2.1.59). Catalysed by 3-hydroxyacyl-[acyl-carrier-protein] dehydratase: fabZ.
12. trans-Oct-2-enoyl-[acp] => Octanoyl-[acp]. Octanoyl-[acp] + NAD+ <=> trans-Oct-2-enoyl-[acp] + NADH + H+ (R04958, EC 1.3.1.9). Catalysed by enoyl-[acyl-carrier protein] reductase I: A1I_01015. Alternatively: Octanoyl-[acp] + NADP+ <=> trans-Oct-2-enoyl-[acp] + NADPH + H+ (R04959, EC 1.3.1.10). Catalysed by enoyl-[acyl-carrier protein] reductase I: A1I_01015.
13. Octanoyl-[acp] + Malonyl-[acyl-carrier protein] => 3-Oxodecanoyl-[acp]. Octanoyl-[acp] + Malonyl-[acyl-carrier protein] <=> 3-Oxodecanoyl-[acp] + CO2 + Acyl-carrier protein (R04960, EC 2.3.1.179). Catalysed by 3-oxoacyl-[acyl-carrier-protein] synthase II: A1I_07360.
14. 3-Oxodecanoyl-[acp] => (3R)-3-Hydroxydecanoyl-[acyl-carrier protein]. (3R)-3-Hydroxydecanoyl-[acyl-carrier protein] + NADP+ <=> 3-Oxodecanoyl-[acp] + NADPH (R04534, EC 1.1.1.100). Catalysed by 3-oxoacyl-[acyl-carrier protein] reductase: fabG.
15. (3R)-3-Hydroxydecanoyl-[acyl-carrier protein] => trans-Dec-2-enoyl-[acp]. (3R)-3-Hydroxydecanoyl-[acyl-carrier protein] <=> trans-Dec-2-enoyl-[acp] + H2O (R04535, EC 4.2.1.59). Catalysed by 3-hydroxyacyl-[acyl-carrier-protein] dehydratase: fabZ.
16. trans-Dec-2-enoyl-[acp] => Decanoyl-[acp]. Decanoyl-[acp] + NAD+ <=> trans-Dec-2-enoyl-[acp] + NADH + H+ (R04961, EC 1.3.1.9). Catalysed by enoyl-[acyl-carrier protein] reductase I: A1I_01015. Alternatively: Decanoyl-[acp] + NADP+ <=> trans-Dec-2-enoyl-[acp] + NADPH + H+ (R04962, EC 1.3.1.10). Catalysed by enoyl-[acyl-carrier protein] reductase I: A1I_01015.
17. Decanoyl-[acp] + Malonyl-[acyl-carrier protein] => 3-Oxododecanoyl-[acp]. Decanoyl-[acp] + Malonyl-[acyl-carrier protein] <=> 3-Oxododecanoyl-[acp] + CO2 + Acyl-carrier protein (R04963, EC 2.3.1.179). Catalysed by 3-oxoacyl-[acyl-carrier-protein] synthase II: A1I_07360.
18. 3-Oxododecanoyl-[acp] => (3R)-3-Hydroxydodecanoyl-[acyl-carrier protein]. (3R)-3-Hydroxydodecanoyl-[acyl-carrier protein] + NADP+ <=> 3-Oxododecanoyl-[acp] + NADPH + H+ (R04964, EC 1.1.1.100). Catalysed by 3-oxoacyl-[acyl-carrier protein] reductase: fabG.
19. (3R)-3-Hydroxydodecanoyl-[acyl-carrier protein] => trans-Dodec-2-enoyl-[acp]. (3R)-3-Hydroxydodecanoyl-[acyl-carrier protein] <=> trans-Dodec-2-enoyl-[acp] + H2O (R04965, EC 4.2.1.59). Catalysed by 3-hydroxyacyl-[acyl-carrier-protein] dehydratase: fabZ.
20. trans-Dodec-2-enoyl-[acp] => Dodecanoyl-[acyl-carrier protein]. Dodecanoyl-[acyl-carrier protein] + NAD+ <=> trans-Dodec-2-enoyl-[acp] + NADH + H+ (R04724, EC 1.3.1.9). Catalysed by enoyl-[acyl-carrier protein] reductase I: A1I_01015. Alternatively: Dodecanoyl-[acyl-carrier protein] + NADP+ <=> trans-Dodec-2-enoyl-[acp] + NADPH + H+ (R04725, EC 1.3.1.10). Catalysed by enoyl-[acyl-carrier protein] reductase I: A1I_01015.
21. Dodecanoyl-[acyl-carrier protein] + Malonyl-[acyl-carrier protein] => 3-Oxotetradecanoyl-[acp]. Dodecanoyl-[acyl-carrier protein] + Malonyl-[acyl-carrier protein] <=> 3-Oxotetradecanoyl-[acp] + CO2 + Acyl-carrier protein (R04726, EC 2.3.1.179). Catalysed by 3-oxoacyl-[acyl-carrier-protein] synthase II: A1I_07360.
22. 3-Oxotetradecanoyl-[acp] => (3R)-3-Hydroxytetradecanoyl-[acyl-carrier protein]. (3R)-3-Hydroxytetradecanoyl-[acyl-carrier protein] + NADP+ <=> 3-Oxotetradecanoyl-[acp] + NADPH + H+ (R04566, EC 1.1.1.100). Catalysed by 3-oxoacyl-[acyl-carrier protein] reductase: fabG.
23. (3R)-3-Hydroxytetradecanoyl-[acyl-carrier protein] => trans-Tetradec-2-enoyl-[acp]. (3R)-3-Hydroxytetradecanoyl-[acyl-carrier protein] <=> trans-Tetradec-2-enoyl-[acp] + H2O (R04568, EC 4.2.1.59). Catalysed by 3-hydroxyacyl-[acyl-carrier-protein] dehydratase: fabZ.
24. trans-Tetradec-2-enoyl-[acp] => Tetradecanoyl-[acp]. Tetradecanoyl-[acp] + NAD+ <=> trans-Tetradec-2-enoyl-[acp] + NADH + H+ (R04966, EC 1.3.1.9). Catalysed by enoyl-[acyl-carrier protein] reductase I: A1I_01015. Alternatively: Tetradecanoyl-[acp] + NADP+ <=> trans-Tetradec-2-enoyl-[acp] + NADPH + H+ (R04967, EC 1.3.1.10). Catalysed by enoyl-[acyl-carrier protein] reductase I: A1I_01015.
25. Tetradecanoyl-[acp] + Malonyl-[acyl-carrier protein] => 3-Oxohexadecanoyl-[acp]. Tetradecanoyl-[acp] + Malonyl-[acyl-carrier protein] <=> 3-Oxohexadecanoyl-[acp] + CO2 + Acyl-carrier protein (R04968, EC 2.3.1.179). Catalysed by 3-oxoacyl-[acyl-carrier-protein] synthase II: A1I_07360.
26. 3-Oxohexadecanoyl-[acp] => (3R)-3-Hydroxypalmitoyl-[acyl-carrier protein]. (3R)-3-Hydroxypalmitoyl-[acyl-carrier protein] + NADP+ <=> 3-Oxohexadecanoyl-[acp] + NADPH + H+ (R04543, EC 1.1.1.100). Catalysed by 3-oxoacyl-[acyl-carrier protein] reductase: fabG.
27. (3R)-3-Hydroxypalmitoyl-[acyl-carrier protein] => trans-Hexadec-2-enoyl-[acp]. (3R)-3-Hydroxypalmitoyl-[acyl-carrier protein] <=> trans-Hexadec-2-enoyl-[acp] + H2O (R04544, EC 4.2.1.59). Catalysed by 3-hydroxyacyl-[acyl-carrier-protein] dehydratase: fabZ.
28. trans-Hexadec-2-enoyl-[acp] => Hexadecanoyl-[acp]. Hexadecanoyl-[acp] + NAD+ <=> trans-Hexadec-2-enoyl-[acp] + NADH + H+ (R04969, EC 1.3.1.9). Catalysed by enoyl-[acyl-carrier protein] reductase I: A1I_01015. Alternatively: Hexadecanoyl-[acp] + NADP+ <=> trans-Hexadec-2-enoyl-[acp] + NADPH + H+ (R04970, EC 1.3.1.10). Catalysed by enoyl-[acyl-carrier protein] reductase I: A1I_01015.

[Reaction sequence 2 (genes listed for only part of it)]
1. Acetyl-CoA => Malonyl-CoA. Reaction R00742. No gene is listed for this step.
2. Malonyl-CoA => Malonyl-[acyl-carrier protein]. Malonyl-CoA + Acyl-carrier protein <=> CoA + Malonyl-[acyl-carrier protein] (R01626, EC 2.3.1.39). Catalysed by [acyl-carrier-protein] S-malonyltransferase: A1I_04145.
3. From the substrate of step 1: Acetyl-CoA => Acetyl-[acyl-carrier protein]. Reaction R01624. No gene is listed for this step.
4. Acetyl-[acyl-carrier protein] + Malonyl-[acyl-carrier protein] => Acetoacetyl-[acp]. Reaction R04355 (A1I_07360), as in step 1 of reaction sequence 1.
* Alternative to steps 3-4: Acetyl-CoA + Malonyl-[acyl-carrier protein] => Acetoacetyl-[acp]. Acetyl-CoA + Malonyl-[acyl-carrier protein] <=> Acetoacetyl-[acp] + CoA + CO2 (R10707, EC 2.3.1.180). Catalysed by 3-oxoacyl-[acyl-carrier-protein] synthase III: A1I_07280.

[Further reactions]
* 3-Oxohexanoyl-CoA <=> Butanoyl-CoA + Acetyl-CoA. Acetyl-CoA + Butanoyl-CoA <=> CoA + 3-Oxohexanoyl-CoA (R01177, EC 2.3.1.9). Catalysed by acetyl-CoA C-acetyltransferase: A1I_07215.
* Acetoacetyl-CoA <=> Acetyl-CoA. 2 Acetyl-CoA <=> CoA + Acetoacetyl-CoA (R00238, EC 2.3.1.9). Catalysed by acetyl-CoA C-acetyltransferase: A1I_07215.
* Hexadecanoyl-[acp] => 3-Oxostearoyl-[acp]. Hexadecanoyl-[acp] + Malonyl-[acyl-carrier protein] <=> 3-Oxostearoyl-[acp] + Acyl-carrier protein + CO2 (R07762, EC 2.3.1.179). Catalysed by 3-oxoacyl-[acyl-carrier-protein] synthase II: A1I_07360.
* 3-Oxostearoyl-[acp] => (3R)-3-Hydroxyoctadecanoyl-[acyl-carrier protein]. 3-Oxostearoyl-[acp] + NADPH + H+ <=> (3R)-3-Hydroxyoctadecanoyl-[acyl-carrier protein] + NADP+ (R07763, EC 1.1.1.100). Catalysed by 3-oxoacyl-[acyl-carrier protein] reductase: fabG.
* (3R)-3-Hydroxyoctadecanoyl-[acyl-carrier protein] => (2E)-Octadecenoyl-[acp]. (3R)-3-Hydroxyoctadecanoyl-[acyl-carrier protein] <=> (2E)-Octadecenoyl-[acp] + H2O (R07764, EC 2.3.1.-, 4.2.1.-). Catalysed by 3-hydroxyacyl-[acyl-carrier-protein] dehydratase: fabZ.
* (2E)-Octadecenoyl-[acp] => Octadecanoyl-[acyl-carrier protein]. (2E)-Octadecenoyl-[acp] + NADH + H+ <=> Octadecanoyl-[acyl-carrier protein] + NAD+ (R07765, EC 1.3.1.9). Catalysed by enoyl-[acyl-carrier protein] reductase I: A1I_01015.

This pathway is Fatty acid metabolism - Rickettsia bellii OSU 85-389.
KEGG pathway rbo01212
Class: Pathway map

[Modules complete in this genome]
* Fatty acid biosynthesis, elongation (M00083)
